Methanosarcina_barkeri_str._fusaro_SEED_model (dengxiao01/model_contorl): Glycine, serine and threonine metabolism
Organism: Methanosarcina barkeri str. Fusaro
4 reactions and 7 genes.
The model file names no subsystems; reactions are grouped by the subsystem or pathway that their identifiers have in BiGG, VMH, KEGG or MetaCyc, so a group may be only a fragment of its pathway.

1. mnxr144969c3, EC 1.8.1.4
   NADH + Lipoylprotein → Dihydrolipolprotein + NAD(+)  (cytoplasm)
   Genes: peg.3565

2. mnxr162386c3, EC 3.1.3.2, 3.1.3.29, 3.1.3.3
   O-phospho-L-serine + H2O → L-serine + phosphate  (cytoplasm)
   Genes: (peg.1104 and peg.1105) or peg.1900

3. mnxr146414c3, EC 4.2.1.20
   (1S,2R)-1-C-(indol-3-yl)glycerol 3-phosphate + L-serine ⇌ D-glyceraldehyde 3-phosphate + L-tryptophan + H2O  (cytoplasm)
   Genes: peg.2793 and peg.2794

4. mnxr162393c3, EC 2.6.1.52
   O-phospho-L-serine + 2-oxoglutarate ⇌ 3-phosphooxypyruvate + L-glutamate  (cytoplasm)
   Genes: peg.1299

Genes: peg.3565, peg.2793, peg.2794, peg.1104, peg.1105, peg.1900, peg.1299